One subsystem of bin99.mdl (vicru93/Community-scale-metabolic-modelling-in-AD), a genome-scale metabolic model of an organism or community that the file does not name: 16 reactions and 26 genes.
The model file names no subsystems; reactions are grouped by the subsystem or pathway that their identifiers have in BiGG, VMH, KEGG or MetaCyc, so a group may be only a fragment of its pathway.

- ATP + D-Ribulose => ADP + H+ + D-Ribulose5-phosphate in the cytosol. ATP:D-ribulose 5-phosphotransferase (EC 2.7.1.47, 2.7.1.16), encoded by bin99.fa_assembly.RAST.CDS.1994_mRNA and bin99.fa_assembly.RAST.CDS.1994.
- Xylose <=> D-Lyxulose in the cytosol. D-xylose aldose-ketose-isomerase (EC 5.3.1.5), encoded by bin99.fa_assembly.RAST.CDS.1747.
- ATP + D-Lyxulose => ADP + H+ + D-Xylulose5-phosphate in the cytosol. ATP:D-xylulose 5-phosphotransferase (EC 2.7.1.17), encoded by bin99.fa_assembly.RAST.CDS.1746 and bin99.fa_assembly.RAST.CDS.40 and bin99.fa_assembly.RAST.CDS.1746_mRNA and bin99.fa_assembly.RAST.CDS.40_mRNA.
- L-ribulose-5-phosphate <=> D-Xylulose5-phosphate in the cytosol. L-ribulose-5-phosphate 4-epimerase (EC 5.1.3.4), encoded by bin99.fa_assembly.RAST.CDS.1739 and bin99.fa_assembly.RAST.CDS.1739_mRNA.
- UTP + Glucose-1-phosphate => PPi + UDP-glucose in the cytosol. UTP:alpha-D-glucose-1-phosphate uridylyltransferase (EC 2.7.7.9), encoded by bin99.fa_assembly.RAST.CDS.1776 and bin99.fa_assembly.RAST.CDS.1776_mRNA.
- H2O + 2 NAD + UDP-glucose <=> 2 NADH + 3 H+ + UDPglucuronate in the cytosol. UDP-glucose:NAD+ 6-oxidoreductase (EC 1.1.1.22), encoded by bin99.fa_assembly.RAST.CDS.2166_mRNA and bin99.fa_assembly.RAST.CDS.2166.
- D-Galacturonate <=> D-Tagaturonate in the cytosol. D-Galacturonate aldose-ketose-isomerase (EC 5.3.1.12), encoded by bin99.fa_assembly.RAST.CDS.1182 and bin99.fa_assembly.RAST.CDS.1182_mRNA.
- NAD + D-Altronate <=> NADH + H+ + D-Tagaturonate in the cytosol. D-Altronate:NAD+ 3-oxidoreductase (EC 1.1.1.58), encoded by bin99.fa_assembly.RAST.CDS.258_mRNA and bin99.fa_assembly.RAST.CDS.258.
- galacturonate <=> D-Tagaturonate in the cytosol. D-Galacturonate aldose-ketose-isomerase (EC 5.3.1.12), encoded by bin99.fa_assembly.RAST.CDS.1182 and bin99.fa_assembly.RAST.CDS.1182_mRNA.
- D-Altronate => H2O + 2-keto-3-deoxygluconate in the cytosol. D-altronate hydro-lyase (2-dehydro-3-deoxy-D-gluconate-forming) (EC 4.2.1.7), encoded by bin99.fa_assembly.RAST.CDS.1882_mRNA and bin99.fa_assembly.RAST.CDS.1882.
- NAD + D-Mannonate <=> NADH + H+ + D-Fructuronate in the cytosol. D-Mannonate:NAD+ 5-oxidoreductase (EC 1.1.1.57), encoded by bin99.fa_assembly.RAST.CDS.1918_mRNA and bin99.fa_assembly.RAST.CDS.1918.
- Glucuronate <=> D-Fructuronate in the cytosol. D-glucuronate aldose-ketose-isomerase (EC 5.3.1.12), encoded by bin99.fa_assembly.RAST.CDS.1182 and bin99.fa_assembly.RAST.CDS.1182_mRNA.
- NADP + L-Lyxitol <=> NADPH + H+ + L-Arabinose in the cytosol. L-Arabitol:NADP+ 1-oxidoreductase (EC 1.1.1.21), encoded by bin99.fa_assembly.RAST.CDS.1404 and bin99.fa_assembly.RAST.CDS.1404_mRNA.
- L-Arabinose <=> L-Ribulose in the cytosol. L-Arabinose aldose-ketose-isomerase (EC 5.3.1.4), encoded by bin99.fa_assembly.RAST.CDS.1738 and bin99.fa_assembly.RAST.CDS.1738_mRNA.
- ATP + L-Ribulose => ADP + H+ + L-ribulose-5-phosphate in the cytosol. ATP:L-ribulose 5-phosphotransferase (EC 2.7.1.16), encoded by bin99.fa_assembly.RAST.CDS.1994_mRNA and bin99.fa_assembly.RAST.CDS.1994.
- L-Lyxulose <=> L-Lyxose in the cytosol. L-lyxose aldose-ketose-isomerase (EC 5.3.1.-), encoded by bin99.fa_assembly.RAST.CDS.1880.

Subsystem: Pentose and glucuronate interconversions